Novobiocin biosynthesis - Pseudomonas sp. TCU-HL1
KEGG pathway pset00401
Organism: Pseudomonas sp. TCU-HL1 (Prokaryotes > Bacteria > other Gammaproteobacteria > Pseudomonas)
The steps and any description are KEGG's general ones. This genome's genes are matched to them by orthology.
Class: Metabolism > Biosynthesis of other secondary metabolites

[Reactions]
- L-Tyrosine <=> 3-(4-Hydroxyphenyl)pyruvate. L-Tyrosine + 2-Oxoglutarate <=> 3-(4-Hydroxyphenyl)pyruvate + L-Glutamate (R00734, EC 2.6.1.1, 2.6.1.57, 2.6.1.9). Catalysed by aspartate aminotransferase: THL1_1673; histidinol-phosphate aminotransferase: THL1_3881, THL1_1088; aromatic-amino-acid transaminase: THL1_1995.
- Prephenate => 3-(4-Hydroxyphenyl)pyruvate. Prephenate + NAD+ <=> 3-(4-Hydroxyphenyl)pyruvate + CO2 + NADH + H+ (R01728, EC 1.3.1.12). Catalysed by cyclohexadieny/prephenate dehydrogenase / 3-phosphoshikimate 1-carboxyvinyltransferase: THL1_3880.
